# 2-Oxocarboxylic acid metabolism - Aerococcus tenax
KEGG pathway atj01210
Organism: Aerococcus tenax (Prokaryotes > Bacteria > Bacilli > Aerococcus)
Genes are placed on KEGG's reference pathway by orthology. The organism may not use every step.
Class: Pathway map

[Reactions]
* 3-Methyl-2-oxobutanoic acid <=> L-Valine. L-Valine + 2-Oxoglutarate <=> 3-Methyl-2-oxobutanoic acid + L-Glutamate (R01214, EC 2.6.1.42). Catalysed by branched-chain amino acid aminotransferase: DBT50_0002400.
* (S)-3-Methyl-2-oxopentanoic acid <=> L-Isoleucine. L-Isoleucine + 2-Oxoglutarate <=> (S)-3-Methyl-2-oxopentanoic acid + L-Glutamate (R02199, EC 2.6.1.42). Catalysed by branched-chain amino acid aminotransferase: DBT50_0002400.
* L-Aspartate => 4-Phospho-L-aspartate. ATP + L-Aspartate <=> ADP + 4-Phospho-L-aspartate (R00480, EC 2.7.2.4). Catalysed by aspartate kinase: DBT50_003250.
* 4-Phospho-L-aspartate => L-Aspartate 4-semialdehyde. L-Aspartate 4-semialdehyde + Orthophosphate + NADP+ <=> 4-Phospho-L-aspartate + NADPH + H+ (R02291, EC 1.2.1.11). Catalysed by aspartate-semialdehyde dehydrogenase: DBT50_008390.
* 2-Oxoglutarate => Succinyl-CoA. 2-Oxoglutarate + CoA + NAD+ <=> Succinyl-CoA + CO2 + NADH + H+ (R08549, EC 1.2.1.105). Catalysed by dihydrolipoyl dehydrogenase: lpdA (DBT50_0002770), lpdA (DBT50_008270).
* 2-Oxoadipate => Glutaryl-CoA. 2-Oxoadipate + CoA + NAD+ <=> Glutaryl-CoA + CO2 + NADH + H+ (R01933, EC 1.2.1.-). Catalysed by dihydrolipoyl dehydrogenase: lpdA.
* Pyruvate => Acetyl-CoA. Pyruvate + CoA + NAD+ <=> Acetyl-CoA + CO2 + NADH + H+ (R00209, EC 1.2.1.104). Catalysed by pyruvate dehydrogenase E1 component subunit alpha: pdhA (DBT50_008255); pyruvate dehydrogenase E1 component subunit beta: DBT50_008260; dihydrolipoyl dehydrogenase: lpdA; pyruvate dehydrogenase E2 component (dihydrolipoyllysine-residue acetyltransferase): DBT50_008265.
* 3-Methyl-2-oxobutanoic acid => 2-Methylpropanoyl-CoA. 3-Methyl-2-oxobutanoic acid + CoA + NAD+ <=> 2-Methylpropanoyl-CoA + CO2 + NADH + H+ (R01210, EC 1.2.1.25). Catalysed by 2-oxoisovalerate dehydrogenase E1 component subunit alpha: DBT50_0002775; 2-oxoisovalerate dehydrogenase E1 component subunit beta: DBT50_0002780; dihydrolipoyl dehydrogenase: lpdA; 2-oxoisovalerate dehydrogenase E2 component (dihydrolipoyl transacylase): DBT50_0002785.
* 2-Oxobutanoate <=> (S)-2-Aminobutanoate. (S)-2-Aminobutanoate + 2-Oxoglutarate <=> 2-Oxobutanoate + L-Glutamate (R10991, EC 2.6.1.42). Catalysed by branched-chain amino acid aminotransferase: DBT50_0002400.
* (S)-3-Methyl-2-oxopentanoic acid => (S)-2-Methylbutanoyl-CoA. (S)-3-Methyl-2-oxopentanoic acid + CoA + NAD+ <=> (S)-2-Methylbutanoyl-CoA + CO2 + NADH + H+ (R03171, EC 1.2.1.25). Catalysed by 2-oxoisovalerate dehydrogenase E1 component subunit alpha: DBT50_0002775; 2-oxoisovalerate dehydrogenase E1 component subunit beta: DBT50_0002780; dihydrolipoyl dehydrogenase: lpdA; 2-oxoisovalerate dehydrogenase E2 component (dihydrolipoyl transacylase): DBT50_0002785.
* 4-Methyl-2-oxopentanoate <=> L-Leucine. L-Leucine + 2-Oxoglutarate <=> 4-Methyl-2-oxopentanoate + L-Glutamate (R01090, EC 2.6.1.42). Catalysed by branched-chain amino acid aminotransferase: DBT50_0002400.
* 4-Methyl-2-oxopentanoate => 3-Methylbutanoyl-CoA. 4-Methyl-2-oxopentanoate + CoA + NAD+ <=> 3-Methylbutanoyl-CoA + CO2 + NADH + H+ (R01651, EC 1.2.1.25). Catalysed by 2-oxoisovalerate dehydrogenase E1 component subunit alpha: DBT50_0002775; 2-oxoisovalerate dehydrogenase E1 component subunit beta: DBT50_0002780; dihydrolipoyl dehydrogenase: lpdA; 2-oxoisovalerate dehydrogenase E2 component (dihydrolipoyl transacylase): DBT50_0002785.
* Links 2-Oxo-5-methylthiopentanoic acid and Homomethionine. 2-Oxo-5-methylthiopentanoic acid + L-Amino acid <=> Homomethionine + 2-Oxo acid (R08622, EC 2.6.1.-). Catalysed by branched-chain amino acid aminotransferase: DBT50_0002400.
* Links 2-Oxo-6-methylthiohexanoic acid and Dihomomethionine. 2-Oxo-6-methylthiohexanoic acid + L-Amino acid <=> Dihomomethionine + 2-Oxo acid (R08626, EC 2.6.1.-). Catalysed by branched-chain amino acid aminotransferase: DBT50_0002400.

[Modules complete in this genome]
* Pyruvate oxidation, pyruvate => acetyl-CoA (M00307)
